One subsystem of AGORA 1.03 Streptococcus mitis NCTC 12261, a genome-scale metabolic model of Streptococcus mitis NCTC 12261: 148 reactions and 113 genes.

1. Demand for ATP, Cytosolic
   ATP + Water -> ADP + proton + hydrogenphosphate  (cytosol)
   Genes: g.510.peg.2096

2. DNA replication
   -> DNA replication  (cytosol)
   Genes: g.510.peg.793 and unknown gene and g.510.peg.1968 and g.510.peg.230 and g.510.peg.1501 and g.510.peg.784 and g.510.peg.442 and g.510.peg.2155 and g.510.peg.1398 and (g.510.peg.1385 or g.510.peg.348) and unknown gene and g.510.peg.1230 and g.510.peg.236 and unknown gene and g.510.peg.1827 and g.510.peg.489 and g.510.peg.1589 and (g.510.peg.108 or g.510.peg.1179) and g.510.peg.385 and (g.510.peg.274 or g.510.peg.2124) and g.510.peg.1954 and unknown gene and g.510.peg.846

3. Protein biosynthesis
   -> Protein biosynthesis  (cytosol)
   Genes: g.510.peg.521 and g.510.peg.1570 and g.510.peg.2143 and g.510.peg.14 and g.510.peg.709 and (g.510.peg.560 or g.510.peg.291) and g.510.peg.1317 and unknown gene and g.510.peg.2134 and g.510.peg.1765 and (g.510.peg.605 or g.510.peg.105) and g.510.peg.40 and g.510.peg.420 and unknown gene and g.510.peg.1007 and g.510.peg.2066 and g.510.peg.995 and g.510.peg.202 and g.510.peg.125 and g.510.peg.520 and (g.510.peg.487 or g.510.peg.1948) and g.510.peg.855 and g.510.peg.550 and g.510.peg.1341 and g.510.peg.344 and (g.510.peg.642 or g.510.peg.327) and g.510.peg.320 and g.510.peg.1093 and g.510.peg.1478 and g.510.peg.2004 and unknown gene and g.510.peg.671 and g.510.peg.1671 and g.510.peg.708 and g.510.peg.782 and g.510.peg.32 and g.510.peg.849 and unknown gene and g.510.peg.2165 and g.510.peg.1834 and unknown gene and (g.510.peg.1409 or g.510.peg.1928 or g.510.peg.1989 or g.510.peg.1844) and g.510.peg.549 and g.510.peg.904 and g.510.peg.41 and (g.510.peg.648 or g.510.peg.901 or g.510.peg.91 or g.510.peg.369) and unknown gene and g.510.peg.1038 and g.510.peg.136 and g.510.peg.696 and g.510.peg.1412 and unknown gene and g.510.peg.882 and g.510.peg.720 and g.510.peg.1099 and g.510.peg.359 and g.510.peg.675 and g.510.peg.289 and g.510.peg.575 and g.510.peg.195 and g.510.peg.483 and g.510.peg.142 and g.510.peg.1196 and g.510.peg.2135 and g.510.peg.770 and unknown gene and g.510.peg.100 and g.510.peg.2039 and g.510.peg.1091 and g.510.peg.893 and g.510.peg.929 and g.510.peg.1779 and g.510.peg.516 and unknown gene and g.510.peg.59 and g.510.peg.1192 and g.510.peg.905

4. RNA transcription
   -> RNA transcription  (cytosol)
   Genes: g.510.peg.493 and g.510.peg.361 and g.510.peg.1715 and g.510.peg.1945 and g.510.peg.848 and g.510.peg.936 and g.510.peg.1302 and (g.510.peg.294 or g.510.peg.752) and g.510.peg.1325 and unknown genes and g.510.peg.1774 and g.510.peg.620

Boundary reactions, cytosol, leaves the system: 4-Hydroxy-benzyl alcohol; 5-Methylthio-D-ribose; Hydroquinone; L-homocysteine.

Boundary reactions, cytosol, both ways: 4,5-dihydroxy-2,3-pentanedione; Produced biomass; Peptidoglycan polymer (n-1 subunits).

Boundary reactions, extracellular space, both ways: meso-2,6-Diaminoheptanedioate; 2-Demethylmenaquinone 8; 2-Oxobutanoate; L-dopa; 5-hydroxy-L-tryptophan; acetate; acetaldehyde; N-acetyl-D-glucosamine; Adenine; Adenosine; Adenosylcobalamin; L-alanine; L-alanyl-L-aspartate; L-alanyl-L-glutamine; L-alanyl-L-glutamate; L-alanylglycine; L-alanyl-L-histidine; L-alanyl-L-leucine; L-alanyl-L-threonine; L-arabinose; Arbutin; L-argininium(1+); L-asparagine; L-aspartate(1-); Biotin; calcium(2+); Cob(I)alamin; Cob(II)alamin; Cadmium; L-cysteinylglycine; Chloride; carbon dioxide; Co2+; cytosine; Cu2+; L-cysteine; Cytidine; 2-deoxyadenosine; Deoxycytidine; Deoxyguanosine; Diacetyl; dopaminium(1+); 2-deoxy-D-ribose; ethanol; Fe2+; Fe3+; Folate; Formate; D-Fructose; D-Galactose; galactitol; D-Glucosamine; glycolaldehyde; D-glucose; L-glutamine; L-glutamate(1-); Glycine; Glycyl-L-asparagine; Glycyl-L-aspartate; Glycerol; Gly-Cys; Glycyl-L-glutamine; Glycyl-L-glutamate; Glycylleucine; Glycyl-L-methionine; Glycylphenylalanine; Glycylproline; Glycyl-L-tyrosine; Guanine; proton; Water; Hg2+; L-histidine; histamium; L-isoleucine; potassium; Kestose (2 fru, 1 glc inulin-type fructo-oligosaccharide); Kestopentaose (4 fru, 1 glc inulin-type fructo-oligosaccharide); Kestotetraose (3 fru, 1 glc inulin-type fructo-oligosaccharide); (S)-lactate; Lactose; L-leucine; L-lysinium(1+); Maltose; Maltohexaose; maltotriose; D-Mannose; mannotriose (beta-1,4); D-Methionine; L-methionine; L-methionyl-L-alanine; L-methionine-R-sulfoxide; L-Methionine Sulfoxide; magnesium; Mn2+; D-Mannitol; Menaquinone 8; Sodium; Nicotinate; Ammonium; NMN; Nitrite; Nitrate; O2; Ornithine; Lead; L-phenylalanine; Protoheme; hydrogenphosphate; (R)-Pantothenate; propionate; L-proline; Ubiquinone-8; D-ribose; Riboflavin; Salicin; D-glucitol; L-serine; Siroheme; sulfate; Spermidine; serotonin(1+); Stachyose; Succinate; Sucrose; Thiamin; L-threonine; Thymidine; Trehalose; tryptaminium; tyraminium; L-tyrosine; uracil; Uridine; L-valine; Xanthine; Zinc.

Subsystem: Exchange/demand reaction